Mus musculus (SchroederLabWSU/ecMMU1868-TPS): Transport, endoplasmic reticular (part 1 of 2)
Organism: Mus musculus
367 reactions and 16 genes.

reaction | equation | compartment | EC | gene rule | PMID
12HARACHDtr: Transport of 12 Hydroxy Arachidonic Acid, Endoplasmatic Reticulum, Active Transport | 12 Hydroxy Arachidonic Acid [endoplasmic_reticulum] + ATP [endoplasmic_reticulum] + H2O [endoplasmic_reticulum] => 12 Hydroxy Arachidonic Acid [cytoplasm] + ADP [endoplasmic_reticulum] + H+ [endoplasmic_reticulum] + Orthophosphate [endoplasmic_reticulum] | several | - | - | -
18HARACHDtr: Transport of 18 Hydroxy Arachidonic Acid, Endoplasmatic Reticulum, Active Transport | 18 Hydroxy Arachidonic Acid [endoplasmic_reticulum] + ATP [endoplasmic_reticulum] + H2O [endoplasmic_reticulum] => 18 Hydroxy Arachidonic Acid [cytoplasm] + ADP [endoplasmic_reticulum] + H+ [endoplasmic_reticulum] + Orthophosphate [endoplasmic_reticulum] | several | - | - | -
ANDRSTANDRtr: Transport of 5Alpha-Androstane-3, 17-Dione, Endoplasmatic Reticulum | 5Alpha-Androstane-3,17-Dione [endoplasmic_reticulum] + ATP [cytoplasm] + H2O [cytoplasm] => ADP [cytoplasm] + 5Alpha-Androstane-3,17-Dione [cytoplasm] + H+ [cytoplasm] + Orthophosphate [cytoplasm] | several | - | - | -
ATP1ter: ADP/ATP transporter, endoplasmic reticulum | ADP [endoplasmic_reticulum] + ATP [cytoplasm] => ADP [cytoplasm] + ATP [endoplasmic_reticulum] | several | 2.7.4.6 | - | -
ATP1ter_REV: ADP/ATP transporter, endoplasmic reticulum (reversible) | ADP [cytoplasm] + ATP [endoplasmic_reticulum] => ADP [endoplasmic_reticulum] + ATP [cytoplasm] | several | 2.7.4.6 | - | -
ATP2ter: AMP/ATP transporter, endoplasmic reticulum | AMP [endoplasmic_reticulum] + ATP [cytoplasm] => AMP [cytoplasm] + ATP [endoplasmic_reticulum] | several | - | - | -
ATP2ter_REV: AMP/ATP transporter, endoplasmic reticulum (reversible) | AMP [cytoplasm] + ATP [endoplasmic_reticulum] => AMP [endoplasmic_reticulum] + ATP [cytoplasm] | several | - | - | -
CE7081tr: Transport of 15(R)-HEPE, Endoplasmatic Reticulum, Active Transport | 15R-Hydroxy-5Z,8Z,11Z,13E,17Z-Eicosapentaenoic Acid [endoplasmic_reticulum] + ATP [endoplasmic_reticulum] + H2O [endoplasmic_reticulum] => 15R-Hydroxy-5Z,8Z,11Z,13E,17Z-Eicosapentaenoic Acid [cytoplasm] + ADP [endoplasmic_reticulum] + H+ [endoplasmic_reticulum] + Orthophosphate [endoplasmic_reticulum] | several | - | - | -
CO2ter: CO2 endoplasmic reticular transport via diffusion | CO2 [cytoplasm] => CO2 [endoplasmic_reticulum] | several | - | - | -
CO2ter_REV: CO2 endoplasmic reticular transport via diffusion (reversible) | CO2 [endoplasmic_reticulum] => CO2 [cytoplasm] | several | - | - | -
COAtr: COA transporter, endoplasmic reticulum | CoA [cytoplasm] => CoA [endoplasmic_reticulum] | several | - | - | -
COAtr_REV: COA transporter, endoplasmic reticulum (reversible) | CoA [endoplasmic_reticulum] => CoA [cytoplasm] | several | - | - | -
DAG_HSter: Diacylglycerol ER export | Diglyceride [endoplasmic_reticulum] => Diglyceride [cytoplasm] | several | - | - | -
DHCRMter: Dihydroceramide Transport, Endoplasmatic Reticulum | Dihydroceramide [cytoplasm] => Dihydroceramide [endoplasmic_reticulum] | several | - | - | -
DSMSTEROLtr: Transport of Desmosterol, Endoplasmatic Reticulum, within Lipoproteins | Desmosterol [endoplasmic_reticulum] => Desmosterol [cytoplasm] | several | - | - | -
EANDRSTRNtr: Transport of 16Alpha-Hydroxydehydroepiandrosterone, Endoplasmatic Reticulum | ATP [cytoplasm] + 16Alpha-Hydroxydehydroepiandrosterone [endoplasmic_reticulum] + H2O [cytoplasm] => ADP [cytoplasm] + 16Alpha-Hydroxydehydroepiandrosterone [cytoplasm] + H+ [cytoplasm] + Orthophosphate [cytoplasm] | several | - | - | -
FADH2tru: FADH2 transporter, endoplasmic reticulum | FADH2 [cytoplasm] => FADH2 [endoplasmic_reticulum] | several | - | - | -
FADtru: FAD transporter, endoplasmic reticulum | FAD [endoplasmic_reticulum] => FAD [cytoplasm] | several | - | - | -
GACPAILter: Glucosaminyl-acylphosphatidylinositol ER flippase | Glucosaminyl-Acylphosphatidylinositol [cytoplasm] => Glucosaminyl-Acylphosphatidylinositol [endoplasmic_reticulum] | several | - | - | -
GLCURter: Glucuronate endoplasmic reticular transport | D-Glucuronate [cytoplasm] => D-Glucuronate [endoplasmic_reticulum] | several | - | - | -
GULLACter: Gulonolactone endoplasmic reticular transport | L-Gulono-1,4-Lactone [cytoplasm] => L-Gulono-1,4-Lactone [endoplasmic_reticulum] | several | - | - | -
GULNter: L-gulonate endoplasmic reticular export | L-Gulonate [endoplasmic_reticulum] => L-Gulonate [cytoplasm] | several | - | - | -
H2Oter: H2O endoplasmic reticulum transport | H2O [cytoplasm] => H2O [endoplasmic_reticulum] | several | - | - | -
H2Oter_REV: H2O endoplasmic reticulum transport (reversible) | H2O [endoplasmic_reticulum] => H2O [cytoplasm] | several | - | - | -
HC02020tr: Transport of Cholesterol-Ester-Palm, Endoplasmatic Reticulum, within Lipoproteins | Cholest-5-En-3Beta-Yl Hexadecanoate [endoplasmic_reticulum] => Cholest-5-En-3Beta-Yl Hexadecanoate [cytoplasm] | several | - | - | -
HMR_0966: HMR 0966 | 5-Hydroxyeicosatetraenoate [cytoplasm] => 5-Hydroxyeicosatetraenoate [endoplasmic_reticulum] | several | - | - | -
HMR_7257: HMR 7257 | Dolichyl Phosphate [endoplasmic_reticulum] => Dolichyl Phosphate [cytoplasm] | several | - | - | -
HMR_9625: HMR 9625 | 1,2-Diacylglycerol-Ld-Pe-Pool [endoplasmic_reticulum] => 1,2-Diacylglycerol-Ld-Pe-Pool [cytoplasm] | several | - | - | -
Htr: H transporter, endoplasmic reticulum | H+ [cytoplasm] => H+ [endoplasmic_reticulum] | several | - | - | -
Htr_REV: H transporter, endoplasmic reticulum (reversible) | H+ [endoplasmic_reticulum] => H+ [cytoplasm] | several | - | - | -
LANOSTtr: Transport of Lanosterol, Endoplasmic Reticulum | Lanosterol [endoplasmic_reticulum] => Lanosterol [cytoplasm] | several | - | - | -
NADHtru: NADH transporter, endoplasmic reticulum | NADH [cytoplasm] => NADH [endoplasmic_reticulum] | several | - | - | -
NADPHtru: NADPH transporter, endoplasmic reticulum | NADPH [cytoplasm] => NADPH [endoplasmic_reticulum] | several | - | - | -
NADPtru: NADP transporter, endoplasmic reticulum | NADP+ [endoplasmic_reticulum] => NADP+ [cytoplasm] | several | - | - | -
NADtru: NAD transporter, endoplasmic reticulum | NAD+ [endoplasmic_reticulum] => NAD+ [cytoplasm] | several | - | - | -
NH4tr: Ammonia Er Transport, Diffusion | Ammonium [cytoplasm] => Ammonium [endoplasmic_reticulum] | several | - | - | -
NH4tr_REV: Ammonia Er Transport, Diffusion (reversible) | Ammonium [endoplasmic_reticulum] => Ammonium [cytoplasm] | several | - | - | -
O2ter: O2  transport  endoplasmic reticulum | Oxygen [cytoplasm] => Oxygen [endoplasmic_reticulum] | several | - | - | -
O2ter_REV: O2  transport  endoplasmic reticulum (reversible) | Oxygen [endoplasmic_reticulum] => Oxygen [cytoplasm] | several | - | - | -
PHCRMter: Phytoceramide Transport, Endoplasmatic Reticulum | Phytoceramide [cytoplasm] => Phytoceramide [endoplasmic_reticulum] | several | - | - | -
PHSPHINGStr: Phytosphingosine Transport, from Er to Cytosol (Flippase?) | Phytosphingosine [endoplasmic_reticulum] => Phytosphingosine [cytoplasm] | several | - | - | -
PIter: Phosphate transport, endoplasmic reticulum | Orthophosphate [endoplasmic_reticulum] + 1.38055 prot_Q9Z295 [cytoplasm] => Orthophosphate [cytoplasm] | several | - | Slc37a4 | -
PIter_REV: Phosphate transport, endoplasmic reticulum (reversible) | Orthophosphate [cytoplasm] + 1.38055 prot_Q9Z295 [cytoplasm] => Orthophosphate [endoplasmic_reticulum] | several | - | Slc37a4 | -
PPItr: Diphosphate transporter, endoplasmic reticulum | Diphosphate [cytoplasm] => Diphosphate [endoplasmic_reticulum] | several | - | - | -
PPItr_REV: Diphosphate transporter, endoplasmic reticulum (reversible) | Diphosphate [endoplasmic_reticulum] => Diphosphate [cytoplasm] | several | - | - | -
RETNGLCt2r: Retinoyl glucuronide efflux (13-cis) from ER | 13-Cis-Retinoyl Glucuronide [endoplasmic_reticulum] => 13-Cis-Retinoyl Glucuronide [cytoplasm] | several | - | - | -
RETNGLCt2: Retinoyl glucuronide efflux (13-cis) | 13-Cis-Retinoyl Glucuronide [cytoplasm] => 13-Cis-Retinoyl Glucuronide [extracellular] | several | - | - | -
RETNGLCtr: Retinoyl glucuronide efflux from ER | Retinoyl Glucuronide [endoplasmic_reticulum] => Retinoyl Glucuronide [cytoplasm] | several | - | - | -
RETNtr: Retinoic acid transport in ER | All-Trans-Retinoate [cytoplasm] => All-Trans-Retinoate [endoplasmic_reticulum] | several | - | - | -
RETNtr2: Retinoic acid transport in ER (13-cis) | 13-Cis-Retinoate [cytoplasm] => 13-Cis-Retinoate [endoplasmic_reticulum] | several | - | - | -
SQLter: Squalene endoplamic reticular transport | Squalene [endoplasmic_reticulum] => Squalene [cytoplasm] | several | - | - | -
UDPGALt2r: UDPgalactose Transport, Endoplasmatic Reticulum | Uridine-5'-Diphosphate-D-Galactose [cytoplasm] => Uridine-5'-Diphosphate-D-Galactose [endoplasmic_reticulum] | several | - | - | -
WHARACHDtr: Transport of W-Hydroxyl Arachidonic Acid, Intracellular | ATP [endoplasmic_reticulum] + H2O [endoplasmic_reticulum] + W-Hydroxyl Arachidonic Acid [endoplasmic_reticulum] => ADP [endoplasmic_reticulum] + H+ [endoplasmic_reticulum] + Orthophosphate [endoplasmic_reticulum] + W-Hydroxyl Arachidonic Acid [cytoplasm] | several | - | - | -
XOL24OHtr: Transport of (24S)-24-Hydroxycholesterol, Endoplasmatic Reticulum, within Lipoproteins | (24S)-24-Hydroxycholesterol [endoplasmic_reticulum] => (24S)-24-Hydroxycholesterol [cytoplasm] | several | - | - | -
XOL25OHtr: Transport of 25-Hydroxycholesterol, Endoplasmatic Reticulum, within Lipoproteins | 25-Hydroxycholesterol [endoplasmic_reticulum] => 25-Hydroxycholesterol [cytoplasm] | several | - | - | -
r0826: Transport reaction | Myo-Inositol [cytoplasm] => Myo-Inositol [endoplasmic_reticulum] | several | - | - | -
r0931: Transport reaction | Arachidonate [lysosome] => Arachidonate [endoplasmic_reticulum] | several | - | - | -
ARACHDtr_REV: Intracellular transport (reversible) | Arachidonate [endoplasmic_reticulum] => Arachidonate [cytoplasm] | several | - | - | -
ARACHDtr: Intracellular transport | Arachidonate [cytoplasm] => Arachidonate [endoplasmic_reticulum] | several | - | - | -
r2507_REV: Utilized transport (reversible) | Arachidonate [endoplasmic_reticulum] + L-Carnitine [cytoplasm] => Arachidonate [cytoplasm] + L-Carnitine [endoplasmic_reticulum] | several | - | - | -
r2507: Utilized transport | Arachidonate [cytoplasm] + L-Carnitine [endoplasmic_reticulum] => Arachidonate [endoplasmic_reticulum] + L-Carnitine [cytoplasm] | several | - | - | -
HMR_2817: HMR 2817 | L-Carnitine [cytoplasm] + 3.88875 prot_Q3USA0 [cytoplasm] + O-Octadecanoyl-R-Carnitine [endoplasmic_reticulum] => L-Carnitine [endoplasmic_reticulum] + O-Octadecanoyl-R-Carnitine [cytoplasm] | several | - | Slc22a5 | -
HMR_2817_REV: HMR 2817 (reversible) | L-Carnitine [endoplasmic_reticulum] + 3.88875 prot_Q3USA0 [cytoplasm] + O-Octadecanoyl-R-Carnitine [cytoplasm] => L-Carnitine [cytoplasm] + O-Octadecanoyl-R-Carnitine [endoplasmic_reticulum] | several | - | Slc22a5 | -
HMR_2821: HMR 2821 | L-Carnitine [cytoplasm] + L-Oleoylcarnitine [endoplasmic_reticulum] + 3.88875 prot_Q3USA0 [cytoplasm] => L-Carnitine [endoplasmic_reticulum] + L-Oleoylcarnitine [cytoplasm] | several | - | Slc22a5 | -
HMR_2819_REV: Carnitine O-Acetyltransferase (reversible) | L-Carnitine [endoplasmic_reticulum] + 0.195369 prot_H7BX88 [cytoplasm] + Stearoyl Coenzyme A (N-C18:0 Coenzyme A) [endoplasmic_reticulum] => CoA [endoplasmic_reticulum] + O-Octadecanoyl-R-Carnitine [endoplasmic_reticulum] | several | - | Crat | -
HMR_2819: Carnitine O-Acetyltransferase | CoA [endoplasmic_reticulum] + 0.195369 prot_H7BX88 [cytoplasm] + O-Octadecanoyl-R-Carnitine [endoplasmic_reticulum] => L-Carnitine [endoplasmic_reticulum] + Stearoyl Coenzyme A (N-C18:0 Coenzyme A) [endoplasmic_reticulum] | several | - | Crat | -
HMR_2821_REV: HMR 2821 (reversible) | L-Carnitine [endoplasmic_reticulum] + L-Oleoylcarnitine [cytoplasm] + 3.88875 prot_Q3USA0 [cytoplasm] => L-Carnitine [cytoplasm] + L-Oleoylcarnitine [endoplasmic_reticulum] | several | - | Slc22a5 | -
HMR_2851: HMR 2851 | Docosanoylcarnitine [endoplasmic_reticulum] + L-Carnitine [cytoplasm] + 3.88875 prot_Q3USA0 [cytoplasm] => Docosanoylcarnitine [cytoplasm] + L-Carnitine [endoplasmic_reticulum] | several | - | Slc22a5 | -
HMR_2851_REV: HMR 2851 (reversible) | Docosanoylcarnitine [cytoplasm] + L-Carnitine [endoplasmic_reticulum] + 3.88875 prot_Q3USA0 [cytoplasm] => Docosanoylcarnitine [endoplasmic_reticulum] + L-Carnitine [cytoplasm] | several | - | Slc22a5 | -
HMR_2852: Carnitine O-Acetyltransferase | Docosanoylcarnitine [endoplasmic_reticulum] + CoA [endoplasmic_reticulum] + 0.195369 prot_H7BX88 [cytoplasm] => L-Carnitine [endoplasmic_reticulum] + Docosanoyl Coenzyme A [endoplasmic_reticulum] | several | - | Crat | -
HMR_2827_REV: Carnitine O-Acetyltransferase (reversible) | L-Carnitine [endoplasmic_reticulum] + Octadecenoyl Coenzyme A (N-C18:1 Coenzyme A) [endoplasmic_reticulum] + 0.195369 prot_H7BX88 [cytoplasm] => CoA [endoplasmic_reticulum] + L-Oleoylcarnitine [endoplasmic_reticulum] | several | - | Crat | -
HMR_2827: Carnitine O-Acetyltransferase | CoA [endoplasmic_reticulum] + L-Oleoylcarnitine [endoplasmic_reticulum] + 0.195369 prot_H7BX88 [cytoplasm] => L-Carnitine [endoplasmic_reticulum] + Octadecenoyl Coenzyme A (N-C18:1 Coenzyme A) [endoplasmic_reticulum] | several | - | Crat | -
HMR_2852_REV: Carnitine O-Acetyltransferase (reversible) | L-Carnitine [endoplasmic_reticulum] + Docosanoyl Coenzyme A [endoplasmic_reticulum] + 0.195369 prot_H7BX88 [cytoplasm] => Docosanoylcarnitine [endoplasmic_reticulum] + CoA [endoplasmic_reticulum] | several | - | Crat | -
HMR_2857_REV: HMR 2857 (reversible) | Octadecatrienoylcarnitine [cytoplasm] + L-Carnitine [endoplasmic_reticulum] + 1.14117 prot_Q3USA0 [cytoplasm] => Octadecatrienoylcarnitine [endoplasmic_reticulum] + L-Carnitine [cytoplasm] | several | - | Slc22a5 | -
HMR_2857: HMR 2857 | Octadecatrienoylcarnitine [endoplasmic_reticulum] + L-Carnitine [cytoplasm] + 1.14117 prot_Q3USA0 [cytoplasm] => Octadecatrienoylcarnitine [cytoplasm] + L-Carnitine [endoplasmic_reticulum] | several | - | Slc22a5 | -
HMR_2859_REV: Carnitine O-Acetyltransferase (reversible) | L-Carnitine [endoplasmic_reticulum] + Alpha-Linolenoyl Coenzyme A [endoplasmic_reticulum] + 0.195369 prot_H7BX88 [cytoplasm] => Octadecatrienoylcarnitine [endoplasmic_reticulum] + CoA [endoplasmic_reticulum] | several | - | Crat | -
HMR_2859: Carnitine O-Acetyltransferase | Octadecatrienoylcarnitine [endoplasmic_reticulum] + CoA [endoplasmic_reticulum] + 0.195369 prot_H7BX88 [cytoplasm] => L-Carnitine [endoplasmic_reticulum] + Alpha-Linolenoyl Coenzyme A [endoplasmic_reticulum] | several | - | Crat | -
HMR_2861: HMR 2861 | L-Carnitine [endoplasmic_reticulum] + 3.88875 prot_Q3USA0 [cytoplasm] + 6Z,9Z,12Z,15Z-Octadecatetraenoylcarnitine [cytoplasm] => L-Carnitine [cytoplasm] + 6Z,9Z,12Z,15Z-Octadecatetraenoylcarnitine [endoplasmic_reticulum] | several | - | Slc22a5 | -
HMR_2861_REV: HMR 2861 (reversible) | L-Carnitine [cytoplasm] + 3.88875 prot_Q3USA0 [cytoplasm] + 6Z,9Z,12Z,15Z-Octadecatetraenoylcarnitine [endoplasmic_reticulum] => L-Carnitine [endoplasmic_reticulum] + 6Z,9Z,12Z,15Z-Octadecatetraenoylcarnitine [cytoplasm] | several | - | Slc22a5 | -
HMR_2862: Carnitine O-Acetyltransferase | L-Carnitine [endoplasmic_reticulum] + 0.195369 prot_H7BX88 [cytoplasm] + Stearidonoyl Coenzyme A [endoplasmic_reticulum] => CoA [endoplasmic_reticulum] + 6Z,9Z,12Z,15Z-Octadecatetraenoylcarnitine [endoplasmic_reticulum] | several | - | Crat | -
HMR_2862_REV: Carnitine O-Acetyltransferase (reversible) | CoA [endoplasmic_reticulum] + 0.195369 prot_H7BX88 [cytoplasm] + 6Z,9Z,12Z,15Z-Octadecatetraenoylcarnitine [endoplasmic_reticulum] => L-Carnitine [endoplasmic_reticulum] + Stearidonoyl Coenzyme A [endoplasmic_reticulum] | several | - | Crat | -
HMR_2865: HMR 2865 | L-Carnitine [endoplasmic_reticulum] + 3.88875 prot_Q3USA0 [cytoplasm] + 5Z,8Z,11Z,14Z,17Z-Eicosapentaenoylcarnitine [cytoplasm] => L-Carnitine [cytoplasm] + 5Z,8Z,11Z,14Z,17Z-Eicosapentaenoylcarnitine [endoplasmic_reticulum] | several | - | Slc22a5 | -
HMR_2865_REV: HMR 2865 (reversible) | L-Carnitine [cytoplasm] + 3.88875 prot_Q3USA0 [cytoplasm] + 5Z,8Z,11Z,14Z,17Z-Eicosapentaenoylcarnitine [endoplasmic_reticulum] => L-Carnitine [endoplasmic_reticulum] + 5Z,8Z,11Z,14Z,17Z-Eicosapentaenoylcarnitine [cytoplasm] | several | - | Slc22a5 | -
HMR_2866: Carnitine O-Acetyltransferase | L-Carnitine [endoplasmic_reticulum] + 0.195369 prot_H7BX88 [cytoplasm] + Eicosa-5,8,11,14,17-All-Cis-Pentaenoyl Coenzyme A [endoplasmic_reticulum] => CoA [endoplasmic_reticulum] + 5Z,8Z,11Z,14Z,17Z-Eicosapentaenoylcarnitine [endoplasmic_reticulum] | several | - | Crat | -
HMR_2866_REV: Carnitine O-Acetyltransferase (reversible) | CoA [endoplasmic_reticulum] + 0.195369 prot_H7BX88 [cytoplasm] + 5Z,8Z,11Z,14Z,17Z-Eicosapentaenoylcarnitine [endoplasmic_reticulum] => L-Carnitine [endoplasmic_reticulum] + Eicosa-5,8,11,14,17-All-Cis-Pentaenoyl Coenzyme A [endoplasmic_reticulum] | several | - | Crat | -
HMR_2884_REV: HMR 2884 (reversible) | L-Carnitine [endoplasmic_reticulum] + Gamma-Linolenoylcarnitine [cytoplasm] + 3.88875 prot_Q3USA0 [cytoplasm] => L-Carnitine [cytoplasm] + Gamma-Linolenoylcarnitine [endoplasmic_reticulum] | several | - | Slc22a5 | -
HMR_2884: HMR 2884 | L-Carnitine [cytoplasm] + Gamma-Linolenoylcarnitine [endoplasmic_reticulum] + 3.88875 prot_Q3USA0 [cytoplasm] => L-Carnitine [endoplasmic_reticulum] + Gamma-Linolenoylcarnitine [cytoplasm] | several | - | Slc22a5 | -
HMR_2886_REV: Carnitine O-Acetyltransferase (reversible) | L-Carnitine [endoplasmic_reticulum] + Gamma-Linolenoyl Coenzyme A [endoplasmic_reticulum] + 0.195369 prot_H7BX88 [cytoplasm] => CoA [endoplasmic_reticulum] + Gamma-Linolenoylcarnitine [endoplasmic_reticulum] | several | - | Crat | -
HMR_2886: Carnitine O-Acetyltransferase | CoA [endoplasmic_reticulum] + Gamma-Linolenoylcarnitine [endoplasmic_reticulum] + 0.195369 prot_H7BX88 [cytoplasm] => L-Carnitine [endoplasmic_reticulum] + Gamma-Linolenoyl Coenzyme A [endoplasmic_reticulum] | several | - | Crat | -
HMR_2888_REV: HMR 2888 (reversible) | L-Carnitine [endoplasmic_reticulum] + 8Z,11Z,14Z-Eicosatrienoylcarnitine [cytoplasm] + 3.88875 prot_Q3USA0 [cytoplasm] => L-Carnitine [cytoplasm] + 8Z,11Z,14Z-Eicosatrienoylcarnitine [endoplasmic_reticulum] | several | - | Slc22a5 | -
HMR_2888: HMR 2888 | L-Carnitine [cytoplasm] + 8Z,11Z,14Z-Eicosatrienoylcarnitine [endoplasmic_reticulum] + 3.88875 prot_Q3USA0 [cytoplasm] => L-Carnitine [endoplasmic_reticulum] + 8Z,11Z,14Z-Eicosatrienoylcarnitine [cytoplasm] | several | - | Slc22a5 | -
HMR_2890_REV: Carnitine O-Acetyltransferase (reversible) | L-Carnitine [endoplasmic_reticulum] + Dihomo-Gamma-Linolenyl Coenzyme A [endoplasmic_reticulum] + 0.195369 prot_H7BX88 [cytoplasm] => CoA [endoplasmic_reticulum] + 8Z,11Z,14Z-Eicosatrienoylcarnitine [endoplasmic_reticulum] | several | - | Crat | -
HMR_2890: Carnitine O-Acetyltransferase | CoA [endoplasmic_reticulum] + 8Z,11Z,14Z-Eicosatrienoylcarnitine [endoplasmic_reticulum] + 0.195369 prot_H7BX88 [cytoplasm] => L-Carnitine [endoplasmic_reticulum] + Dihomo-Gamma-Linolenyl Coenzyme A [endoplasmic_reticulum] | several | - | Crat | -
r0002_REV: Active transport (reversible) | L-Carnitine [endoplasmic_reticulum] => L-Carnitine [cytoplasm] | several | - | - | -
r0002: Active transport | L-Carnitine [cytoplasm] => L-Carnitine [endoplasmic_reticulum] | several | - | - | -
r0995_REV: Mitochondrial Carrier (MC) TCDB:2.A.29.8.3 (reversible) | O-Acetylcarnitine [cytoplasm] + L-Carnitine [endoplasmic_reticulum] + 5.04003 prot_Q7TPW6 [cytoplasm] => O-Acetylcarnitine [endoplasmic_reticulum] + L-Carnitine [cytoplasm] | several | - | Slc25a20 | -
r0995: Mitochondrial Carrier (MC) TCDB:2.A.29.8.3 | O-Acetylcarnitine [endoplasmic_reticulum] + L-Carnitine [cytoplasm] + 5.04003 prot_Q7TPW6 [cytoplasm] => O-Acetylcarnitine [cytoplasm] + L-Carnitine [endoplasmic_reticulum] | several | - | Slc25a20 | -
r0998_REV: Facilitated diffusion (reversible) | L-Carnitine [endoplasmic_reticulum] + L-Palmitoylcarnitine [cytoplasm] => L-Carnitine [cytoplasm] + L-Palmitoylcarnitine [endoplasmic_reticulum] | several | - | - | -
r0998: Facilitated diffusion | L-Carnitine [cytoplasm] + L-Palmitoylcarnitine [endoplasmic_reticulum] => L-Carnitine [endoplasmic_reticulum] + L-Palmitoylcarnitine [cytoplasm] | several | - | - | -
r2508: Utilized transport | L-Carnitine [endoplasmic_reticulum] + Hexadecanoate (N-C16:0) [cytoplasm] => L-Carnitine [cytoplasm] + Hexadecanoate (N-C16:0) [endoplasmic_reticulum] | several | - | - | -
r1000: Facilitated diffusion | L-Carnitine [cytoplasm] + Palmitoleoyl-Carnitine [endoplasmic_reticulum] => L-Carnitine [endoplasmic_reticulum] + Palmitoleoyl-Carnitine [cytoplasm] | several | - | - | -
r2509: Utilized transport | L-Carnitine [endoplasmic_reticulum] + Octadecenoate (N-C18:1) [cytoplasm] => L-Carnitine [cytoplasm] + Octadecenoate (N-C18:1) [endoplasmic_reticulum] | several | - | - | -
r1002: Facilitated diffusion | L-Carnitine [cytoplasm] + Linoleyl Carnitine [endoplasmic_reticulum] => L-Carnitine [endoplasmic_reticulum] + Linoleyl Carnitine [cytoplasm] | several | - | - | -
r2510: Utilized transport | L-Carnitine [endoplasmic_reticulum] + Stearidonic Acid C18:4, N-3 [cytoplasm] => L-Carnitine [cytoplasm] + Stearidonic Acid C18:4, N-3 [endoplasmic_reticulum] | several | - | - | -
r2508_REV: Utilized transport (reversible) | L-Carnitine [cytoplasm] + Hexadecanoate (N-C16:0) [endoplasmic_reticulum] => L-Carnitine [endoplasmic_reticulum] + Hexadecanoate (N-C16:0) [cytoplasm] | several | - | - | -
r2511: Utilized transport | L-Carnitine [endoplasmic_reticulum] + Linoleate [cytoplasm] => L-Carnitine [cytoplasm] + Linoleate [endoplasmic_reticulum] | several | - | - | -
r2509_REV: Utilized transport (reversible) | L-Carnitine [cytoplasm] + Octadecenoate (N-C18:1) [endoplasmic_reticulum] => L-Carnitine [endoplasmic_reticulum] + Octadecenoate (N-C18:1) [cytoplasm] | several | - | - | -
r2514: Utilized transport | L-Carnitine [endoplasmic_reticulum] + Hexadecenoate (N-C16:1) [cytoplasm] => L-Carnitine [cytoplasm] + Hexadecenoate (N-C16:1) [endoplasmic_reticulum] | several | - | - | -
r2510_REV: Utilized transport (reversible) | L-Carnitine [cytoplasm] + Stearidonic Acid C18:4, N-3 [endoplasmic_reticulum] => L-Carnitine [endoplasmic_reticulum] + Stearidonic Acid C18:4, N-3 [cytoplasm] | several | - | - | -
r2511_REV: Utilized transport (reversible) | L-Carnitine [cytoplasm] + Linoleate [endoplasmic_reticulum] => L-Carnitine [endoplasmic_reticulum] + Linoleate [cytoplasm] | several | - | - | -
r2512: Utilized transport | L-Carnitine [cytoplasm] + Gamma-Linolenate [endoplasmic_reticulum] => L-Carnitine [endoplasmic_reticulum] + Gamma-Linolenate [cytoplasm] | several | - | - | -
r2513: Utilized transport | L-Carnitine [cytoplasm] + Alpha-Linolenate [endoplasmic_reticulum] => L-Carnitine [endoplasmic_reticulum] + Alpha-Linolenate [cytoplasm] | several | - | - | -
r2514_REV: Utilized transport (reversible) | L-Carnitine [cytoplasm] + Hexadecenoate (N-C16:1) [endoplasmic_reticulum] => L-Carnitine [endoplasmic_reticulum] + Hexadecenoate (N-C16:1) [cytoplasm] | several | - | - | -
r2515: Utilized transport | L-Carnitine [cytoplasm] + Dihomo-Gamma-Linolenate [endoplasmic_reticulum] => L-Carnitine [endoplasmic_reticulum] + Dihomo-Gamma-Linolenate [cytoplasm] | several | - | - | -
OCDEAFABP1tc: Transport of octadecenoyl coA into the enterocytes | 2 Octadecenoate (N-C18:1) [cytoplasm] + 0.515465 prot_P12710 [cytoplasm] => 2 Octadecenoate (N-C18:1) [endoplasmic_reticulum] | several | - | Fabp1 | -
OCDEAFABP1tc_REV: Transport of octadecenoyl coA into the enterocytes (reversible) | 2 Octadecenoate (N-C18:1) [endoplasmic_reticulum] + 0.515465 prot_P12710 [cytoplasm] => 2 Octadecenoate (N-C18:1) [cytoplasm] | several | - | Fabp1 | -
HDCAter: Palmitate ER export | Hexadecanoate (N-C16:0) [endoplasmic_reticulum] => Hexadecanoate (N-C16:0) [cytoplasm] | several | - | - | -
r2538_REV: Utilized transport (reversible) | Dihomo-Gamma-Linolenyl Coenzyme A [endoplasmic_reticulum] => Dihomo-Gamma-Linolenyl Coenzyme A [cytoplasm] | several | - | - | -
r2538: Utilized transport | Dihomo-Gamma-Linolenyl Coenzyme A [cytoplasm] => Dihomo-Gamma-Linolenyl Coenzyme A [endoplasmic_reticulum] | several | - | - | -
r2537_REV: Utilized transport (reversible) | Gamma-Linolenoyl Coenzyme A [endoplasmic_reticulum] => Gamma-Linolenoyl Coenzyme A [cytoplasm] | several | - | - | -
r2537: Utilized transport | Gamma-Linolenoyl Coenzyme A [cytoplasm] => Gamma-Linolenoyl Coenzyme A [endoplasmic_reticulum] | several | - | - | -
r0936: Transport Reaction | Hexadecanoate (N-C16:0) [lysosome] => Hexadecanoate (N-C16:0) [endoplasmic_reticulum] | several | - | - | -
r0968: Postulated transport reaction | N-Acetyl-D-Mannosamine [endoplasmic_reticulum] => N-Acetyl-D-Mannosamine [extracellular] | several | - | - | -
r0983: Solute carrier family 27 (fatty acid transporter), member 5 TCDB:4.C.1.1.5 TCDB:4.C.1.1.8 | 0.607563 prot_Q4LDG0 [cytoplasm] + Stearidonic Acid C18:4, N-3 [lysosome] => Stearidonic Acid C18:4, N-3 [endoplasmic_reticulum] | several | - | Slc27a5 | -
r1011: Transport reaction | 3Alpha,7Alpha-Dihydroxy-5Beta-Cholestanate [cytoplasm] => 3Alpha,7Alpha-Dihydroxy-5Beta-Cholestanate [endoplasmic_reticulum] | several | - | - | -
r1013: Transport reaction | 3Alpha,7Alpha,12Alpha-Trihydroxy-5Beta-Cholestanoate [cytoplasm] => 3Alpha,7Alpha,12Alpha-Trihydroxy-5Beta-Cholestanoate [endoplasmic_reticulum] | several | - | - | -
r1303: Vesicular transport | Hexadecenoate (N-C16:1) [lysosome] => Hexadecenoate (N-C16:1) [endoplasmic_reticulum] | several | - | - | -
r2505: ATP-binding Cassette (ABC) TCDB:3.A.1.208.8 | Sulfotaurolithocholate [cytoplasm] + ATP [cytoplasm] + H2O [cytoplasm] + 2.1796 prot_Q3UDM1 [cytoplasm] => Sulfotaurolithocholate [extracellular] + ADP [cytoplasm] + H+ [cytoplasm] + Orthophosphate [cytoplasm] | several | - | Abcc1 | -
r2506: Utilized transport | Sodium [cytoplasm] + Orthophosphate [cytoplasm] => Sodium [endoplasmic_reticulum] + Orthophosphate [endoplasmic_reticulum] | several | - | - | -
r2506_REV: Utilized transport (reversible) | Sodium [endoplasmic_reticulum] + Orthophosphate [endoplasmic_reticulum] => Sodium [cytoplasm] + Orthophosphate [cytoplasm] | several | - | - | -
r2521: Utilized transport | Orthophosphate [endoplasmic_reticulum] + Diphosphate [cytoplasm] => Orthophosphate [cytoplasm] + Diphosphate [endoplasmic_reticulum] | several | - | - | -
r2521_REV: Utilized transport (reversible) | Orthophosphate [cytoplasm] + Diphosphate [endoplasmic_reticulum] => Orthophosphate [endoplasmic_reticulum] + Diphosphate [cytoplasm] | several | - | - | -
11DOCRTSLtr: 11-deoxycortisol intracellular transport | 11-Deoxycortisol [cytoplasm] => 11-Deoxycortisol [endoplasmic_reticulum] | several | - | - | -
11DOCRTSLtr_REV: 11-deoxycortisol intracellular transport (reversible) | 11-Deoxycortisol [endoplasmic_reticulum] => 11-Deoxycortisol [cytoplasm] | several | - | - | -
11DOCRTSTRNtr: 11-deoxycorticosterone intracellular transport | 11-Deoxycorticosterone [cytoplasm] => 11-Deoxycorticosterone [endoplasmic_reticulum] | several | - | - | -
11DOCRTSTRNtr_REV: 11-deoxycorticosterone intracellular transport (reversible) | 11-Deoxycorticosterone [endoplasmic_reticulum] => 11-Deoxycorticosterone [cytoplasm] | several | - | - | -
5ADTSTSTERONEGLCtr: Glucuronidated compound transport | 5Alpha-Dihydrotestosterone Glucuronide [cytoplasm] => 5Alpha-Dihydrotestosterone Glucuronide [endoplasmic_reticulum] | several | - | - | -
5ADTSTSTERONEGLCtr_REV: Glucuronidated compound transport (reversible) | 5Alpha-Dihydrotestosterone Glucuronide [endoplasmic_reticulum] => 5Alpha-Dihydrotestosterone Glucuronide [cytoplasm] | several | - | - | -
5ADTSTSTERONEtr: 5 alpha dihydrotesterone intracellular transport | 17Beta-Hydroxy-5Alpha-Androstan-3-One [endoplasmic_reticulum] => 17Beta-Hydroxy-5Alpha-Androstan-3-One [cytoplasm] | several | - | - | -
5ADTSTSTERONEtr_REV: 5 alpha dihydrotesterone intracellular transport (reversible) | 17Beta-Hydroxy-5Alpha-Androstan-3-One [cytoplasm] => 17Beta-Hydroxy-5Alpha-Androstan-3-One [endoplasmic_reticulum] | several | - | - | -
6HTSTSTERONEtr: Hydroxylated testosterone transport | 6-Beta-Hydroxy Testosterone [cytoplasm] => 6-Beta-Hydroxy Testosterone [endoplasmic_reticulum] | several | - | - | -
6HTSTSTERONEtr_REV: Hydroxylated testosterone transport (reversible) | 6-Beta-Hydroxy Testosterone [endoplasmic_reticulum] => 6-Beta-Hydroxy Testosterone [cytoplasm] | several | - | - | -
7DHCHSTEROLtr: Cholesterol precursor intracellular transport | Cholesta-5,7-Dien-3Beta-Ol [endoplasmic_reticulum] => Cholesta-5,7-Dien-3Beta-Ol [cytoplasm] | several | - | - | -
7DHCHSTEROLtr_REV: Cholesterol precursor intracellular transport (reversible) | Cholesta-5,7-Dien-3Beta-Ol [cytoplasm] => Cholesta-5,7-Dien-3Beta-Ol [endoplasmic_reticulum] | several | - | - | -
ACALDtr: Acetaldehyde reversible transport (ER) | Acetaldehyde [endoplasmic_reticulum] => Acetaldehyde [cytoplasm] | several | - | - | -
ACALDtr_REV: Acetaldehyde reversible transport (ER) (reversible) | Acetaldehyde [cytoplasm] => Acetaldehyde [endoplasmic_reticulum] | several | - | - | -
ACCOAtr: Acetyl-coa transport | Acetyl Coenzyme A [cytoplasm] + 48.8507 prot_Q3UWI3 [cytoplasm] => Acetyl Coenzyme A [endoplasmic_reticulum] | several | - | Slc33a1 | -
ACCOAtr_REV: Acetyl-coa transport (reversible) | Acetyl Coenzyme A [endoplasmic_reticulum] + 48.8507 prot_Q3UWI3 [cytoplasm] => Acetyl Coenzyme A [cytoplasm] | several | - | Slc33a1 | -
AHANDROSTANGLCtr: Glucuronidated compound transport | 3Alpha-Hydroxy-5Beta-Androstan-17-One 3-Glucosiduronic Acid [cytoplasm] => 3Alpha-Hydroxy-5Beta-Androstan-17-One 3-Glucosiduronic Acid [endoplasmic_reticulum] | several | - | - | -
AHANDROSTANGLCtr_REV: Glucuronidated compound transport (reversible) | 3Alpha-Hydroxy-5Beta-Androstan-17-One 3-Glucosiduronic Acid [endoplasmic_reticulum] => 3Alpha-Hydroxy-5Beta-Androstan-17-One 3-Glucosiduronic Acid [cytoplasm] | several | - | - | -
AHANDROSTANtr: Transport of 3Alpha-Hydroxy-5Beta-Androstan-17-One, Endoplasmatic Reticulum | 3Alpha-Hydroxy-5Beta-Androstan-17-One [endoplasmic_reticulum] + ATP [cytoplasm] + H2O [cytoplasm] => ADP [cytoplasm] + 3Alpha-Hydroxy-5Beta-Androstan-17-One [cytoplasm] + H+ [cytoplasm] + Orthophosphate [cytoplasm] | several | - | - | -
HMR_9177: HMR 9177 | 3Alpha-Hydroxy-5Beta-Androstan-17-One [cytoplasm] => 3Alpha-Hydroxy-5Beta-Androstan-17-One [endoplasmic_reticulum] | several | - | - | -
HMR_9177_REV: HMR 9177 (reversible) | 3Alpha-Hydroxy-5Beta-Androstan-17-One [endoplasmic_reticulum] => 3Alpha-Hydroxy-5Beta-Androstan-17-One [cytoplasm] | several | - | - | -
AHCYStr: S-Adenosyl-L-homocysteine intracellular diffusion | S-Adenosyl-L-Homocysteine [cytoplasm] => S-Adenosyl-L-Homocysteine [endoplasmic_reticulum] | several | - | - | -
AHCYStr_REV: S-Adenosyl-L-homocysteine intracellular diffusion (reversible) | S-Adenosyl-L-Homocysteine [endoplasmic_reticulum] => S-Adenosyl-L-Homocysteine [cytoplasm] | several | - | - | -
AMETr: S-Adenosyl-L-methionine intracellular diffusion | S-Adenosyl-L-Methionine [cytoplasm] => S-Adenosyl-L-Methionine [endoplasmic_reticulum] | several | - | - | -
AMETr_REV: S-Adenosyl-L-methionine intracellular diffusion (reversible) | S-Adenosyl-L-Methionine [endoplasmic_reticulum] => S-Adenosyl-L-Methionine [cytoplasm] | several | - | - | -
ANDRSTRNGLCtr: Glucuronidated compound transport (ER) | Androsterone 3-Glucosiduronic Acid [cytoplasm] => Androsterone 3-Glucosiduronic Acid [endoplasmic_reticulum] | several | - | - | -
ANDRSTRNGLCtr_REV: Glucuronidated compound transport (ER) (reversible) | Androsterone 3-Glucosiduronic Acid [endoplasmic_reticulum] => Androsterone 3-Glucosiduronic Acid [cytoplasm] | several | - | - | -
ANDRSTRNtr: Androsterone intracellular transport | Androsterone [endoplasmic_reticulum] => Androsterone [cytoplasm] | several | - | - | -
ANDRSTRNtr_REV: Androsterone intracellular transport (reversible) | Androsterone [cytoplasm] => Androsterone [endoplasmic_reticulum] | several | - | - | -
BILDGLCURtr: Glucuronidated compound transport | Bis(Beta-Glucosyluronate)Bilirubin [cytoplasm] => Bis(Beta-Glucosyluronate)Bilirubin [endoplasmic_reticulum] | several | - | - | -
BILDGLCURtr_REV: Glucuronidated compound transport (reversible) | Bis(Beta-Glucosyluronate)Bilirubin [endoplasmic_reticulum] => Bis(Beta-Glucosyluronate)Bilirubin [cytoplasm] | several | - | - | -
BILGLCURtr: Glucuronidated compound transport | Mono(Glucosyluronic Acid)Bilirubin [cytoplasm] => Mono(Glucosyluronic Acid)Bilirubin [endoplasmic_reticulum] | several | - | - | -
BILGLCURtr_REV: Glucuronidated compound transport (reversible) | Mono(Glucosyluronic Acid)Bilirubin [endoplasmic_reticulum] => Mono(Glucosyluronic Acid)Bilirubin [cytoplasm] | several | - | - | -
BILIRUBtr: Lipid, flip-flop intracellular transport | Bilirubin [cytoplasm] => Bilirubin [endoplasmic_reticulum] | several | - | - | -
BILIRUBtr_REV: Lipid, flip-flop intracellular transport (reversible) | Bilirubin [endoplasmic_reticulum] => Bilirubin [cytoplasm] | several | - | - | -
r0960: Resistance-Nodulation-Cell Division (RND) TCDB:2.A.65.1.1 | Bilirubin [cytoplasm] + Sodium [cytoplasm] + 0.0697845 prot_G3UXD2 [cytoplasm] => Bilirubin [endoplasmic_reticulum] + Sodium [endoplasmic_reticulum] | several | - | Cp | -
r0960_REV: Resistance-Nodulation-Cell Division (RND) TCDB:2.A.65.1.1 (reversible) | Bilirubin [endoplasmic_reticulum] + Sodium [endoplasmic_reticulum] + 0.0697845 prot_G3UXD2 [cytoplasm] => Bilirubin [cytoplasm] + Sodium [cytoplasm] | several | - | Cp | -
BZtr: Benzene transporter, endoplasmic reticulum | Benzoate [cytoplasm] => Benzoate [endoplasmic_reticulum] | several | - | - | -
BZtr_REV: Benzene transporter, endoplasmic reticulum (reversible) | Benzoate [endoplasmic_reticulum] => Benzoate [cytoplasm] | several | - | - | -
C03990tr: Transport of Lithocholate, Intracellular | Lithocholate [endoplasmic_reticulum] => Lithocholate [cytoplasm] | several | - | - | -